Drug metabolism in Enterococcus faecium HF50105
Subsystem of AGORA2 Enterococcus faecium HF50105, a genome-scale metabolic model of Enterococcus faecium HF50105, version 2.01. It holds 4 reactions and 2 genes.

reaction | equation | compartment | EC | gene rule | PMID
Chloramphenicol Microbiota nitroreduction | Chloramphenicol + H+ + NADPH <=> H2O + NADP+ + Nitrosochloramphenicol | cytosol | - | 1157481.3.2489.peg | -
Clonazepam Microbiota nitroreduction | Clonazepam + 3 H+ + 3 NADPH <=> 7-Aminoclonazepam + 2 H2O + 3 NADP+ | cytosol | - | 1157481.3.2489.peg | -
Cytidine Deaminase (Gemcitabine) | Gemcitabine + H2O + H+ => 2,2-Difluorodeoxyuridine + Ammonium | cytosol | - | 1157481.3.50.peg | -
Nitrazepam Microbiota nitroreduction | 3 H+ + 3 NADPH + Nitrazepam, Benzalin, Neozepam <=> 7-Amino Nitrozepam + 2 H2O + 3 NADP+ | cytosol | - | 1157481.3.2489.peg | -